# Biosynthesis of secondary metabolites - Tripterygium wilfordii (thunder duke vine) (part 1 of 4)
KEGG pathway twl01110
Organism: Tripterygium wilfordii (thunder duke vine) (Eukaryotes > Plants > Eudicots > Bittersweet family)
Genes are placed on KEGG's reference pathway by orthology. The organism may not use every step.
Class: Pathway map

## Phytosterol biosynthesis, squalene 2,3-epoxide => campesterol/sitosterol (module M00917, complete in this genome)
1. (S)-2,3-Epoxysqualene <=> Cycloartenol (R03200, EC 5.4.99.8). Catalysed by cycloartenol synthase: 119990993, 119993804, 119997366, 120004801, 120013217.
2. Cycloartenol <=> 24-Methylidenecycloartanol. Cycloartenol + S-Adenosyl-L-methionine <=> 24-Methylidenecycloartanol + S-Adenosyl-L-homocysteine (R07481, EC 2.1.1.41). Catalysed by sterol 24-C-methyltransferase: 120011980, 120014669.
3. 24-Methylidenecycloartanol <=> 3beta-Hydroxy-4beta,14alpha-dimethyl-9beta,19-cyclo-5alpha-ergost-24(24(1))-en-4alpha-carboxylate. 24-Methylidenecycloartanol + 6 Ferrocytochrome b5 + 3 Oxygen + 6 H+ <=> 3beta-Hydroxy-4beta,14alpha-dimethyl-9beta,19-cyclo-5alpha-ergost-24(24(1))-en-4alpha-carboxylate + 6 Ferricytochrome b5 + 4 H2O (R12377, EC 1.14.18.10). Catalysed by plant 4,4-dimethylsterol C-4alpha-methyl-monooxygenase: 119980425, 120016721.
4. 3beta-Hydroxy-4beta,14alpha-dimethyl-9beta,19-cyclo-5alpha-ergost-24(24(1))-en-4alpha-carboxylate <=> Cycloeucalenone. 3beta-Hydroxy-4beta,14alpha-dimethyl-9beta,19-cyclo-5alpha-ergost-24(24(1))-en-4alpha-carboxylate + NAD+ <=> Cycloeucalenone + NADH + CO2 + H+ (R12371, EC 1.1.1.418). Catalysed by plant 3beta-hydroxysteroid-4alpha-carboxylate 3-dehydrogenase: 119988085, 119997351.
5. Cycloeucalenone <=> Cycloeucalenol. Reaction R12399. No gene is listed for this step.
6. Cycloeucalenol <=> Obtusifoliol (R03775, EC 5.5.1.9). Catalysed by cycloeucalenol cycloisomerase: 119985894, 120003718.
7. Obtusifoliol <=> 4alpha-Methyl-5alpha-ergosta-8,14,24(28)-trien-3beta-ol. Obtusifoliol + 3 [Reduced NADPH---hemoprotein reductase] + 3 Oxygen <=> 4alpha-Methyl-5alpha-ergosta-8,14,24(28)-trien-3beta-ol + Formate + 3 [Oxidized NADPH---hemoprotein reductase] + 4 H2O (R05731, EC 1.14.14.154). Catalysed by sterol 14alpha-demethylase: 120000140, 120007798.
8. 4alpha-Methyl-5alpha-ergosta-8,14,24(28)-trien-3beta-ol <=> 4alpha-Methylfecosterol. 4alpha-Methyl-5alpha-ergosta-8,14,24(28)-trien-3beta-ol + NADPH + H+ <=> 4alpha-Methylfecosterol + NADP+ (R07483, EC 1.3.1.70). Catalysed by Delta14-sterol reductase: 119998471, 120011675.
9. 4alpha-Methylfecosterol <=> 24-Methylenelophenol (R07484, EC 5.3.3.5). Catalysed by cholestenol Delta-isomerase: 120007031.
10. 24-Methylenelophenol <=> 24-Ethylidenelophenol. S-Adenosyl-L-methionine + 24-Methylenelophenol <=> S-Adenosyl-L-homocysteine + 24-Ethylidenelophenol (R05776, EC 2.1.1.143). Catalysed by 24-methylenesterol C-methyltransferase: 120000900, 120009458, 120010247.
11. 24-Ethylidenelophenol <=> 4alpha-Carboxy-stigmasta-7,24(24(1))-dien-3beta-ol. 24-Ethylidenelophenol + 6 Ferrocytochrome b5 + 3 Oxygen + 6 H+ <=> 4alpha-Carboxy-stigmasta-7,24(24(1))-dien-3beta-ol + 6 Ferricytochrome b5 + 4 H2O (R12379, EC 1.14.18.11). Catalysed by plant 4alpha-monomethylsterol monooxygenase: 119990517, 120015759.
12. 4alpha-Carboxy-stigmasta-7,24(24(1))-dien-3beta-ol <=> Avenastenone. 4alpha-Carboxy-stigmasta-7,24(24(1))-dien-3beta-ol + NAD+ <=> Avenastenone + NADH + CO2 + H+ (R12376, EC 1.1.1.418). Catalysed by plant 3beta-hydroxysteroid-4alpha-carboxylate 3-dehydrogenase: 119988085, 119997351.
13. Avenastenone <=> Delta7-Avenasterol. Reaction R12401. No gene is listed for this step.
14. Delta7-Avenasterol <=> 5-Dehydroavenasterol. Delta7-Avenasterol + 2 Ferrocytochrome b5 + Oxygen + 2 H+ <=> 5-Dehydroavenasterol + 2 Ferricytochrome b5 + 2 H2O (R07486, EC 1.14.19.20). Catalysed by Delta7-sterol 5-desaturase: 119986440, 119998274.
15. 5-Dehydroavenasterol <=> Isofucosterol (R07487, EC 1.3.1.21). Catalysed by 7-dehydrocholesterol reductase: 120010699.
16. Isofucosterol <=> beta-Sitosterol. Isofucosterol + NADPH + H+ <=> beta-Sitosterol + NADP+ (R07488, EC 1.3.1.-). Catalysed by Delta24-sterol reductase: 119995076, 119998734.
17. From the product of step 9: 24-Methylenelophenol <=> 3beta-Hydroxyergosta-7,24(24(1))-dien-4alpha-carboxylate. 24-Methylenelophenol + 6 Ferrocytochrome b5 + 3 Oxygen + 6 H+ <=> 3beta-Hydroxyergosta-7,24(24(1))-dien-4alpha-carboxylate + 6 Ferricytochrome b5 + 4 H2O (R12378, EC 1.14.18.11). Catalysed by plant 4alpha-monomethylsterol monooxygenase: 119990517, 120015759.
18. 3beta-Hydroxyergosta-7,24(24(1))-dien-4alpha-carboxylate <=> Episterone. 3beta-Hydroxyergosta-7,24(24(1))-dien-4alpha-carboxylate + NAD+ <=> Episterone + NADH + CO2 + H+ (R12375, EC 1.1.1.418). Catalysed by plant 3beta-hydroxysteroid-4alpha-carboxylate 3-dehydrogenase: 119988085, 119997351.
19. Episterone <=> Episterol. Reaction R12400. No gene is listed for this step.
20. Episterol <=> 5-Dehydroepisterol. Episterol + 2 Ferrocytochrome b5 + Oxygen + 2 H+ <=> 5-Dehydroepisterol + 2 Ferricytochrome b5 + 2 H2O (R07491, EC 1.14.19.20). Catalysed by Delta7-sterol 5-desaturase: 119986440, 119998274.
21. 5-Dehydroepisterol <=> 24-Methylenecholesterol (R07492, EC 1.3.1.21). Catalysed by 7-dehydrocholesterol reductase: 120010699.
22. 24-Methylenecholesterol <=> Campesterol. 24-Methylenecholesterol + NADPH + H+ <=> Campesterol + NADP+ (R07493, EC 1.3.1.-). Catalysed by Delta24-sterol reductase: 119995076, 119998734.

## Jasmonic acid biosynthesis (module M00113, complete in this genome)
1. (9Z,12Z,15Z)-Octadecatrienoic acid <=> 13(S)-HPOT. (9Z,12Z,15Z)-Octadecatrienoic acid + Oxygen <=> 13(S)-HPOT (R07869, EC 1.13.11.12). Catalysed by lipoxygenase: 119996826, 120000534.
2. 13(S)-HPOT <=> (9Z,15Z)-(13S)-12,13-Epoxyoctadeca-9,11,15-trienoic acid. 13(S)-HPOT <=> (9Z,15Z)-(13S)-12,13-Epoxyoctadeca-9,11,15-trienoic acid + H2O (R07863, EC 4.2.1.92). Catalysed by hydroperoxide dehydratase: 119999275, 120010130, 120010241.
3. (9Z,15Z)-(13S)-12,13-Epoxyoctadeca-9,11,15-trienoic acid <=> (9S,13S,15Z)-12-Oxophyto-10,15-dienoate (R03402, EC 5.3.99.6). Catalysed by allene oxide cyclase: 120016275.
4. (9S,13S,15Z)-12-Oxophyto-10,15-dienoate <=> (9S,13S,15Z)-12-Oxo-10,11-dihydrophyto-15-enoate. Reaction R03401. No gene is listed for this step.
5. (9S,13S,15Z)-12-Oxo-10,11-dihydrophyto-15-enoate <=> OPC8-CoA. Reaction R07887. No gene is listed for this step.
6. OPC8-CoA <=> trans-2-Enoyl-OPC8-CoA. OPC8-CoA + FAD <=> trans-2-Enoyl-OPC8-CoA + FADH2 (R07888, EC 1.3.3.6). Catalysed by acyl-CoA oxidase: 119981020, 119982355, 119986484, 119995287, 119995707, 120013752.
7. trans-2-Enoyl-OPC8-CoA <=> 3-Oxo-OPC8-CoA. 3-Hydroxy-OPC8-CoA <=> trans-2-Enoyl-OPC8-CoA + H2O (R07889, EC 4.2.1.17). Catalysed by enoyl-CoA hydratase/3-hydroxyacyl-CoA dehydrogenase: 119996085, 120000391, 120005871. Alternatively: 3-Hydroxy-OPC8-CoA + NAD+ <=> 3-Oxo-OPC8-CoA + NADH + H+ (R07890, EC 1.1.1.211, 1.1.1.35). Catalysed by enoyl-CoA hydratase/3-hydroxyacyl-CoA dehydrogenase: 119996085, 120000391, 120005871.
8. 3-Oxo-OPC8-CoA <=> OPC6-CoA. Reaction R07891. No gene is listed for this step.
9. OPC6-CoA <=> trans-2-Enoyl-OPC6-CoA. OPC6-CoA + FAD <=> trans-2-Enoyl-OPC6-CoA + FADH2 (R07892, EC 1.3.3.6). Catalysed by acyl-CoA oxidase: 119981020, 119982355, 119986484, 119995287, 119995707, 120013752.
10. trans-2-Enoyl-OPC6-CoA <=> 3-Oxo-OPC6-CoA. 3-Hydroxy-OPC6-CoA <=> trans-2-Enoyl-OPC6-CoA + H2O (R07893, EC 4.2.1.17). Catalysed by enoyl-CoA hydratase/3-hydroxyacyl-CoA dehydrogenase: 119996085, 120000391, 120005871. Alternatively: 3-Hydroxy-OPC6-CoA + NAD+ <=> 3-Oxo-OPC6-CoA + NADH + H+ (R07894, EC 1.1.1.211, 1.1.1.35). Catalysed by enoyl-CoA hydratase/3-hydroxyacyl-CoA dehydrogenase: 119996085, 120000391, 120005871.
11. 3-Oxo-OPC6-CoA <=> OPC4-CoA. Reaction R07895. No gene is listed for this step.
12. OPC4-CoA <=> trans-2-Enoyl-OPC4-CoA. OPC4-CoA + FAD <=> trans-2-Enoyl-OPC4-CoA + FADH2 (R07896, EC 1.3.3.6). Catalysed by acyl-CoA oxidase: 119981020, 119982355, 119986484, 119995287, 119995707, 120013752.
13. trans-2-Enoyl-OPC4-CoA <=> 3-Oxo-OPC4-CoA. 3-Hydroxy-OPC4-CoA <=> trans-2-Enoyl-OPC4-CoA + H2O (R07897, EC 4.2.1.17). Catalysed by enoyl-CoA hydratase/3-hydroxyacyl-CoA dehydrogenase: 119996085, 120000391, 120005871. Alternatively: 3-Hydroxy-OPC4-CoA + NAD+ <=> 3-Oxo-OPC4-CoA + NADH + H+ (R07898, EC 1.1.1.211, 1.1.1.35). Catalysed by enoyl-CoA hydratase/3-hydroxyacyl-CoA dehydrogenase: 119996085, 120000391, 120005871.
14. 3-Oxo-OPC4-CoA <=> (+)-7-Isojasmonic acid CoA. Reaction R07899. No gene is listed for this step.
15. (+)-7-Isojasmonic acid CoA => (+)-7-Isojasmonic acid. Reaction R07902. No gene is listed for this step.

## Lycopene biosynthesis, geranylgeranyl-PP => lycopene (module M00097, complete in this genome)
1. Geranylgeranyl diphosphate <=> Prephytoene diphosphate. 2 Geranylgeranyl diphosphate <=> Diphosphate + Prephytoene diphosphate (R02065, EC 2.5.1.32). Catalysed by 15-cis-phytoene synthase: 119982279, 119987222, 119993475, 120012459, 120012931.
2. Prephytoene diphosphate <=> 15-cis-Phytoene. Prephytoene diphosphate <=> Diphosphate + 15-cis-Phytoene (R04218, EC 2.5.1.32). Catalysed by 15-cis-phytoene synthase: 119982279, 119987222, 119993475, 120012459, 120012931.
3. 15-cis-Phytoene <=> 15,9'-dicis-Phytofluene. 15-cis-Phytoene + Plastoquinone <=> 15,9'-dicis-Phytofluene + Plastoquinol (R09653, EC 1.3.5.5). Catalysed by 15-cis-phytoene desaturase: 119987623, 120005757.
4. 15,9'-dicis-Phytofluene <=> 9,15,9'-tricis-zeta-Carotene. 15,9'-dicis-Phytofluene + Plastoquinone <=> 9,15,9'-tricis-zeta-Carotene + Plastoquinol (R09654, EC 1.3.5.5). Catalysed by 15-cis-phytoene desaturase: 119987623, 120005757.
5. 9,15,9'-tricis-zeta-Carotene <=> 9,9'-dicis-zeta-Carotene (R09655, EC 5.2.1.12). Catalysed by zeta-carotene isomerase: 120014460.
6. 9,9'-dicis-zeta-Carotene <=> 7,9,9'-tricis-Neurosporene. 9,9'-dicis-zeta-Carotene + Quinone <=> 7,9,9'-tricis-Neurosporene + Hydroquinone (R09656, EC 1.3.5.6). Catalysed by zeta-carotene desaturase: 120009935.
7. 7,9,9'-tricis-Neurosporene <=> 7,9,7',9'-tetracis-Lycopene. 7,9,9'-tricis-Neurosporene + Quinone <=> 7,9,7',9'-tetracis-Lycopene + Hydroquinone (R09658, EC 1.3.5.6). Catalysed by zeta-carotene desaturase: 120009935.
8. 7,9,7',9'-tetracis-Lycopene <=> Lycopene (R07512, EC 5.2.1.13). Catalysed by prolycopene isomerase: 120012866.
9. From the product of step 2: 15-cis-Phytoene <=> all-trans-Phytofluene. Reaction R09692. No gene is listed for this step.
10. all-trans-Phytofluene <=> all-trans-zeta-Carotene. all-trans-Phytofluene + Acceptor <=> all-trans-zeta-Carotene + Reduced acceptor (R04787, EC 1.3.5.5). Catalysed by 15-cis-phytoene desaturase: 119987623, 120005757.
11. all-trans-zeta-Carotene <=> all-trans-Neurosporene. all-trans-zeta-Carotene + Reduced acceptor + Oxygen <=> all-trans-Neurosporene + 2 H2O + Acceptor (R04798, EC 1.3.5.6). Catalysed by zeta-carotene desaturase: 120009935.
12. all-trans-Neurosporene <=> Lycopene. all-trans-Neurosporene + Reduced acceptor + Oxygen <=> Lycopene + Acceptor + 2 H2O (R04800, EC 1.3.5.6). Catalysed by zeta-carotene desaturase: 120009935.

## Phylloquinone biosynthesis, chorismate (+ phytyl-PP) => phylloquinol (module M00932, complete in this genome)
1. Chorismate <=> Isochorismate (R01717, EC 5.4.4.2). Catalysed by menaquinone-specific isochorismate synthase: 119986677; isochorismate synthase / 2-succinyl-5-enolpyruvyl-6-hydroxy-3-cyclohexene-1-carboxylate synthase / 2-succinyl-6-hydroxy-2,4-cyclohexadiene-1-carboxylate synthase / o-succinylbenzoate synthase: 119992272.
2. Isochorismate <=> 2-Succinyl-5-enolpyruvyl-6-hydroxy-3-cyclohexene-1-carboxylate. Isochorismate + 2-Oxoglutarate <=> 2-Succinyl-5-enolpyruvyl-6-hydroxy-3-cyclohexene-1-carboxylate + CO2 (R08165, EC 2.2.1.9). Catalysed by isochorismate synthase / 2-succinyl-5-enolpyruvyl-6-hydroxy-3-cyclohexene-1-carboxylate synthase / 2-succinyl-6-hydroxy-2,4-cyclohexadiene-1-carboxylate synthase / o-succinylbenzoate synthase: 119992272.
3. 2-Succinyl-5-enolpyruvyl-6-hydroxy-3-cyclohexene-1-carboxylate <=> (1R,6R)-6-Hydroxy-2-succinylcyclohexa-2,4-diene-1-carboxylate. 2-Succinyl-5-enolpyruvyl-6-hydroxy-3-cyclohexene-1-carboxylate <=> (1R,6R)-6-Hydroxy-2-succinylcyclohexa-2,4-diene-1-carboxylate + Pyruvate (R08166, EC 4.2.99.20). Catalysed by isochorismate synthase / 2-succinyl-5-enolpyruvyl-6-hydroxy-3-cyclohexene-1-carboxylate synthase / 2-succinyl-6-hydroxy-2,4-cyclohexadiene-1-carboxylate synthase / o-succinylbenzoate synthase: 119992272.
4. (1R,6R)-6-Hydroxy-2-succinylcyclohexa-2,4-diene-1-carboxylate <=> 2-Succinylbenzoate. 2-Succinylbenzoate + H2O <=> (1R,6R)-6-Hydroxy-2-succinylcyclohexa-2,4-diene-1-carboxylate (R04031, EC 4.2.1.113). Catalysed by isochorismate synthase / 2-succinyl-5-enolpyruvyl-6-hydroxy-3-cyclohexene-1-carboxylate synthase / 2-succinyl-6-hydroxy-2,4-cyclohexadiene-1-carboxylate synthase / o-succinylbenzoate synthase: 119992272.
5. 2-Succinylbenzoate <=> 2-Succinylbenzoyl-CoA. ATP + 2-Succinylbenzoate + CoA <=> AMP + Diphosphate + 2-Succinylbenzoyl-CoA (R04030, EC 6.2.1.26). Catalysed by o-succinylbenzoate---CoA ligase: 119980260.
6. 2-Succinylbenzoyl-CoA <=> 1,4-Dihydroxy-2-naphthoyl-CoA. 2-Succinylbenzoyl-CoA <=> 1,4-Dihydroxy-2-naphthoyl-CoA + H2O (R07263, EC 4.1.3.36). Catalysed by naphthoate synthase: 120000538.
7. 1,4-Dihydroxy-2-naphthoyl-CoA <=> 1,4-Dihydroxy-2-naphthoate. 1,4-Dihydroxy-2-naphthoyl-CoA + H2O <=> 1,4-Dihydroxy-2-naphthoate + CoA (R07262, EC 3.1.2.28). Catalysed by 1,4-dihydroxy-2-naphthoyl-CoA hydrolase: 120013730.
8. 1,4-Dihydroxy-2-naphthoate => 2-Carboxy-1,4-naphthoquinone. Reaction R12254. No gene is listed for this step.
9. 2-Carboxy-1,4-naphthoquinone + Phytyl diphosphate <=> 2-Phytyl-1,4-naphthoquinone. Phytyl diphosphate + 2-Carboxy-1,4-naphthoquinone <=> 2-Phytyl-1,4-naphthoquinone + Diphosphate + CO2 (R12255, EC 2.5.1.130). Catalysed by 2-carboxy-1,4-naphthoquinone phytyltransferase: 120003686.
10. 2-Phytyl-1,4-naphthoquinone <=> Demethylphylloquinol. 2-Phytyl-1,4-naphthoquinone + NADPH + H+ <=> Demethylphylloquinol + NADP+ (R11061, EC 1.6.5.12). Catalysed by demethylphylloquinone reductase: 119990388.
11. Demethylphylloquinol <=> Phylloquinol. Demethylphylloquinol + S-Adenosyl-L-methionine <=> Phylloquinol + S-Adenosyl-L-homocysteine (R04994, EC 2.1.1.329). Catalysed by demethylphylloquinol methyltransferase: 120007078.

## Histidine biosynthesis, PRPP => histidine (module M00026, complete in this genome)
1. 5-Phospho-alpha-D-ribose 1-diphosphate <=> 1-(5-Phospho-D-ribosyl)-ATP. Reaction R01071. No gene is listed for this step.
2. 1-(5-Phospho-D-ribosyl)-ATP <=> Phosphoribosyl-AMP. 1-(5-Phospho-D-ribosyl)-ATP + H2O <=> Phosphoribosyl-AMP + Diphosphate (R04035, EC 3.6.1.31). Catalysed by phosphoribosyl-AMP cyclohydrolase / phosphoribosyl-ATP pyrophosphohydrolase: 120005580.
3. Phosphoribosyl-AMP <=> 5-(5-Phospho-D-ribosylaminoformimino)-1-(5-phosphoribosyl)-imidazole-4-carboxamide. Phosphoribosyl-AMP + H2O <=> 5-(5-Phospho-D-ribosylaminoformimino)-1-(5-phosphoribosyl)-imidazole-4-carboxamide (R04037, EC 3.5.4.19). Catalysed by phosphoribosyl-AMP cyclohydrolase / phosphoribosyl-ATP pyrophosphohydrolase: 120005580.
4. 5-(5-Phospho-D-ribosylaminoformimino)-1-(5-phosphoribosyl)-imidazole-4-carboxamide <=> N-(5'-Phospho-D-1'-ribulosylformimino)-5-amino-1-(5''-phospho-D-ribosyl)-4-imidazolecarboxamide (R04640, EC 5.3.1.16). Catalysed by phosphoribosylformimino-5-aminoimidazole carboxamide ribotide isomerase: 119987720.
5. N-(5'-Phospho-D-1'-ribulosylformimino)-5-amino-1-(5''-phospho-D-ribosyl)-4-imidazolecarboxamide <=> D-erythro-1-(Imidazol-4-yl)glycerol 3-phosphate. N-(5'-Phospho-D-1'-ribulosylformimino)-5-amino-1-(5''-phospho-D-ribosyl)-4-imidazolecarboxamide + L-Glutamine <=> D-erythro-1-(Imidazol-4-yl)glycerol 3-phosphate + 1-(5'-Phosphoribosyl)-5-amino-4-imidazolecarboxamide + L-Glutamate (R04558, EC 4.3.2.10). Catalysed by imidazole glycerol-phosphate synthase: 119985938.
6. D-erythro-1-(Imidazol-4-yl)glycerol 3-phosphate <=> 3-(Imidazol-4-yl)-2-oxopropyl phosphate. D-erythro-1-(Imidazol-4-yl)glycerol 3-phosphate <=> 3-(Imidazol-4-yl)-2-oxopropyl phosphate + H2O (R03457, EC 4.2.1.19). Catalysed by imidazoleglycerol-phosphate dehydratase: 119980341.
7. 3-(Imidazol-4-yl)-2-oxopropyl phosphate <=> L-Histidinol phosphate. L-Histidinol phosphate + 2-Oxoglutarate <=> 3-(Imidazol-4-yl)-2-oxopropyl phosphate + L-Glutamate (R03243, EC 2.6.1.9). Catalysed by histidinol-phosphate aminotransferase: 119992887, 119997570.
8. L-Histidinol phosphate <=> L-Histidinol. L-Histidinol phosphate + H2O <=> L-Histidinol + Orthophosphate (R03013, EC 3.1.3.15). Catalysed by inositol-phosphate phosphatase / L-galactose 1-phosphate phosphatase / histidinol-phosphatase: 119990867, 119997809.
9. L-Histidinol <=> L-Histidinal. L-Histidinol + NAD+ <=> L-Histidinal + NADH + H+ (R03012, EC 1.1.1.23). Catalysed by histidinol dehydrogenase: 120005674.
10. L-Histidinal <=> L-Histidine. L-Histidinal + H2O + NAD+ <=> L-Histidine + NADH + H+ (R01163, EC 1.1.1.23). Catalysed by histidinol dehydrogenase: 120005674.

## C5 isoprenoid biosynthesis, non-mevalonate pathway (module M00096, complete in this genome)
1. D-Glyceraldehyde 3-phosphate + Pyruvate <=> 1-Deoxy-D-xylulose 5-phosphate. Pyruvate + D-Glyceraldehyde 3-phosphate <=> 1-Deoxy-D-xylulose 5-phosphate + CO2 (R05636, EC 2.2.1.7). Catalysed by 1-deoxy-D-xylulose-5-phosphate synthase: 119986406, 119996432, 119997119, 119998815, 120011859, 120013458, 120014394.
2. 1-Deoxy-D-xylulose 5-phosphate <=> 2-C-Methyl-D-erythritol 4-phosphate. 2-C-Methyl-D-erythritol 4-phosphate + NADP+ <=> 1-Deoxy-D-xylulose 5-phosphate + NADPH + H+ (R05688, EC 1.1.1.267). Catalysed by 1-deoxy-D-xylulose-5-phosphate reductoisomerase: 119984402.
3. 2-C-Methyl-D-erythritol 4-phosphate <=> 4-(Cytidine 5'-diphospho)-2-C-methyl-D-erythritol. 2-C-Methyl-D-erythritol 4-phosphate + CTP <=> 4-(Cytidine 5'-diphospho)-2-C-methyl-D-erythritol + Diphosphate (R05633, EC 2.7.7.60). Catalysed by 2-C-methyl-D-erythritol 4-phosphate cytidylyltransferase: 120004196.
4. 4-(Cytidine 5'-diphospho)-2-C-methyl-D-erythritol <=> 2-Phospho-4-(cytidine 5'-diphospho)-2-C-methyl-D-erythritol. 4-(Cytidine 5'-diphospho)-2-C-methyl-D-erythritol + ATP <=> 2-Phospho-4-(cytidine 5'-diphospho)-2-C-methyl-D-erythritol + ADP (R05634, EC 2.7.1.148). Catalysed by 4-diphosphocytidyl-2-C-methyl-D-erythritol kinase: 119991069, 120011588.
5. 2-Phospho-4-(cytidine 5'-diphospho)-2-C-methyl-D-erythritol <=> 2-C-Methyl-D-erythritol 2,4-cyclodiphosphate. 2-Phospho-4-(cytidine 5'-diphospho)-2-C-methyl-D-erythritol <=> 2-C-Methyl-D-erythritol 2,4-cyclodiphosphate + CMP (R05637, EC 4.6.1.12). Catalysed by 2-C-methyl-D-erythritol 2,4-cyclodiphosphate synthase: 119986503.
6. 2-C-Methyl-D-erythritol 2,4-cyclodiphosphate <=> 1-Hydroxy-2-methyl-2-butenyl 4-diphosphate. 2-C-Methyl-D-erythritol 2,4-cyclodiphosphate + 2 Reduced ferredoxin <=> 1-Hydroxy-2-methyl-2-butenyl 4-diphosphate + H2O + 2 Oxidized ferredoxin (R08689, EC 1.17.7.1). Catalysed by (E)-4-hydroxy-3-methylbut-2-enyl-diphosphate synthase: 120015339. Alternatively: 1-Hydroxy-2-methyl-2-butenyl 4-diphosphate + H2O + Oxidized flavodoxin <=> 2-C-Methyl-D-erythritol 2,4-cyclodiphosphate + Reduced flavodoxin (R10859, EC 1.17.7.3). Catalysed by (E)-4-hydroxy-3-methylbut-2-enyl-diphosphate synthase: 120015339.
7. 1-Hydroxy-2-methyl-2-butenyl 4-diphosphate <=> Isopentenyl diphosphate. 1-Hydroxy-2-methyl-2-butenyl 4-diphosphate + 2 Reduced ferredoxin + 2 H+ <=> Isopentenyl diphosphate + 2 Oxidized ferredoxin + H2O (R05884, EC 1.17.7.4). Catalysed by 4-hydroxy-3-methylbut-2-en-1-yl diphosphate reductase: 119982560, 120001337.
8. Isopentenyl diphosphate <=> Dimethylallyl diphosphate (R01123, EC 5.3.3.2). Catalysed by isopentenyl-diphosphate Delta-isomerase: 119992179, 120007948.

## Riboflavin biosynthesis, plants and bacteria, GTP => riboflavin/FMN/FAD (module M00125, complete in this genome)
1. GTP <=> 2,5-Diamino-6-(5-phospho-D-ribosylamino)pyrimidin-4(3H)-one. GTP + 4 H2O <=> Formate + 2,5-Diamino-6-(5-phospho-D-ribosylamino)pyrimidin-4(3H)-one + 2 Orthophosphate (R00425, EC 3.5.4.25). Catalysed by 3,4-dihydroxy 2-butanone 4-phosphate synthase / GTP cyclohydrolase II: 119999059, 120002295.
2. 2,5-Diamino-6-(5-phospho-D-ribosylamino)pyrimidin-4(3H)-one <=> 5-Amino-6-(5'-phosphoribosylamino)uracil. Reaction R03459. No gene is listed for this step.
3. 5-Amino-6-(5'-phosphoribosylamino)uracil <=> 5-Amino-6-(5'-phospho-D-ribitylamino)uracil. Reaction R03458. No gene is listed for this step.
4. 5-Amino-6-(5'-phospho-D-ribitylamino)uracil <=> 5-Amino-6-(1-D-ribitylamino)uracil. 5-Amino-6-(5'-phospho-D-ribitylamino)uracil + H2O <=> 5-Amino-6-(1-D-ribitylamino)uracil + Orthophosphate (R07280, EC 3.1.3.104). Catalysed by FMN hydrolase / 5-amino-6-(5-phospho-D-ribitylamino)uracil phosphatase: 119984171.
5. New starting compound: D-Ribulose 5-phosphate <=> L-3,4-Dihydroxybutan-2-one 4-phosphate. D-Ribulose 5-phosphate <=> L-3,4-Dihydroxybutan-2-one 4-phosphate + Formate (R07281, EC 4.1.99.12). Catalysed by 3,4-dihydroxy 2-butanone 4-phosphate synthase / GTP cyclohydrolase II: 119999059, 120002295.
6. 5-Amino-6-(1-D-ribitylamino)uracil + L-3,4-Dihydroxybutan-2-one 4-phosphate <=> 6,7-Dimethyl-8-(D-ribityl)lumazine. 5-Amino-6-(1-D-ribitylamino)uracil + L-3,4-Dihydroxybutan-2-one 4-phosphate <=> 6,7-Dimethyl-8-(D-ribityl)lumazine + 2 H2O + Orthophosphate (R04457, EC 2.5.1.78). Catalysed by 6,7-dimethyl-8-ribityllumazine synthase: 119980443.
7. 6,7-Dimethyl-8-(D-ribityl)lumazine <=> Riboflavin. 2 6,7-Dimethyl-8-(D-ribityl)lumazine <=> Riboflavin + 5-Amino-6-(1-D-ribitylamino)uracil (R00066, EC 2.5.1.9). Catalysed by riboflavin synthase: 119990311.
8. Riboflavin <=> FMN. ATP + Riboflavin <=> ADP + FMN (R00549, EC 2.7.1.26). Catalysed by riboflavin kinase / FMN hydrolase: 119989745.
9. FMN <=> FAD. ATP + FMN <=> Diphosphate + FAD (R00161, EC 2.7.7.2). Catalysed by FAD synthetase: 119988078, 119998227.

## C5 isoprenoid biosynthesis, mevalonate pathway (module M00095, complete in this genome)
1. Acetyl-CoA <=> Acetoacetyl-CoA. 2 Acetyl-CoA <=> CoA + Acetoacetyl-CoA (R00238, EC 2.3.1.9). Catalysed by acetyl-CoA C-acetyltransferase: 119991624, 120006424, 120006968.
2. Acetoacetyl-CoA + Acetyl-CoA <=> (S)-3-Hydroxy-3-methylglutaryl-CoA. (S)-3-Hydroxy-3-methylglutaryl-CoA + CoA <=> Acetyl-CoA + H2O + Acetoacetyl-CoA (R01978, EC 2.3.3.10). Catalysed by hydroxymethylglutaryl-CoA synthase: 119987539, 120016958.
3. (S)-3-Hydroxy-3-methylglutaryl-CoA <=> (R)-Mevalonate. (R)-Mevalonate + CoA + 2 NADP+ <=> (S)-3-Hydroxy-3-methylglutaryl-CoA + 2 NADPH + 2 H+ (R02082, EC 1.1.1.34). Catalysed by hydroxymethylglutaryl-CoA reductase (NADPH): 120002099, 120009517, 120010889.
4. (R)-Mevalonate <=> (R)-5-Phosphomevalonate. ATP + (R)-Mevalonate <=> ADP + (R)-5-Phosphomevalonate (R02245, EC 2.7.1.36). Catalysed by mevalonate kinase: 120000109, 120010064.
5. (R)-5-Phosphomevalonate <=> (R)-5-Diphosphomevalonate. ATP + (R)-5-Phosphomevalonate <=> ADP + (R)-5-Diphosphomevalonate (R03245, EC 2.7.4.2). Catalysed by phosphomevalonate kinase: 119980134, 119987072.
6. (R)-5-Diphosphomevalonate <=> Isopentenyl diphosphate. ATP + (R)-5-Diphosphomevalonate <=> ADP + Orthophosphate + Isopentenyl diphosphate + CO2 (R01121, EC 4.1.1.33). Catalysed by diphosphomevalonate decarboxylase: 119988909, 120005249.
7. Isopentenyl diphosphate <=> Dimethylallyl diphosphate. Reaction R01123 (119992179, 120007948), as in step 8 of module M00096.

## Valine/isoleucine biosynthesis, pyruvate => valine / 2-oxobutanoate => isoleucine (module M00019, complete in this genome)
1. Pyruvate <=> (S)-2-Acetolactate. (S)-2-Acetolactate + CO2 <=> 2 Pyruvate (R00226, EC 2.2.1.6). Catalysed by acetolactate synthase I/II/III large subunit: 119993038, 120009244, 120010740; acetolactate synthase I/III small subunit: 119981092, 119989387, 120007034.
2. (S)-2-Acetolactate <=> 3-Hydroxy-3-methyl-2-oxobutanoic acid. Reaction R05071. No gene is listed for this step.
3. 3-Hydroxy-3-methyl-2-oxobutanoic acid <=> (R)-2,3-Dihydroxy-3-methylbutanoate. Reaction R04440. No gene is listed for this step.
4. (R)-2,3-Dihydroxy-3-methylbutanoate <=> 3-Methyl-2-oxobutanoic acid. (R)-2,3-Dihydroxy-3-methylbutanoate <=> 3-Methyl-2-oxobutanoic acid + H2O (R04441, EC 4.2.1.9). Catalysed by dihydroxy-acid dehydratase: 120015712.
5. 3-Methyl-2-oxobutanoic acid <=> L-Valine. L-Valine + 2-Oxoglutarate <=> 3-Methyl-2-oxobutanoic acid + L-Glutamate (R01214, EC 2.6.1.42). Catalysed by branched-chain amino acid aminotransferase: 119987172, 119998666, 120008930, 120009023, 120011535, 120011537, 120011724.
6. New starting compound: 2-Oxobutanoate <=> (S)-2-Aceto-2-hydroxybutanoate. Pyruvate + 2-Oxobutanoate <=> (S)-2-Aceto-2-hydroxybutanoate + CO2 (R08648, EC 2.2.1.6). Catalysed by acetolactate synthase I/II/III large subunit: 119993038, 120009244, 120010740; acetolactate synthase I/III small subunit: 119981092, 119989387, 120007034.
7. (S)-2-Aceto-2-hydroxybutanoate <=> (R)-3-Hydroxy-3-methyl-2-oxopentanoate. Reaction R05069. No gene is listed for this step.
8. (R)-3-Hydroxy-3-methyl-2-oxopentanoate <=> (R)-2,3-Dihydroxy-3-methylpentanoate. Reaction R05068. No gene is listed for this step.
9. (R)-2,3-Dihydroxy-3-methylpentanoate <=> (S)-3-Methyl-2-oxopentanoic acid. (R)-2,3-Dihydroxy-3-methylpentanoate <=> (S)-3-Methyl-2-oxopentanoic acid + H2O (R05070, EC 4.2.1.9). Catalysed by dihydroxy-acid dehydratase: 120015712.
10. (S)-3-Methyl-2-oxopentanoic acid <=> L-Isoleucine. L-Isoleucine + 2-Oxoglutarate <=> (S)-3-Methyl-2-oxopentanoic acid + L-Glutamate (R02199, EC 2.6.1.42). Catalysed by branched-chain amino acid aminotransferase: 119987172, 119998666, 120008930, 120009023, 120011535, 120011537, 120011724.

## Glyoxylate cycle (module M00012, complete in this genome)
1. Acetyl-CoA + Oxaloacetate <=> Citrate. Citrate + CoA <=> Acetyl-CoA + H2O + Oxaloacetate (R00351, EC 2.3.3.1). Catalysed by citrate synthase: 119984604, 120002013, 120015053.
2. Citrate <=> cis-Aconitate. Citrate <=> cis-Aconitate + H2O (R01325, EC 4.2.1.3). Catalysed by aconitate hydratase: 119991200, 119999839, 120000080, 120012880.
3. cis-Aconitate <=> Isocitrate. Isocitrate <=> cis-Aconitate + H2O (R01900, EC 4.2.1.3). Catalysed by aconitate hydratase: 119991200, 119999839, 120000080, 120012880.
4. Isocitrate <=> Glyoxylate. Isocitrate <=> Succinate + Glyoxylate (R00479, EC 4.1.3.1). Catalysed by isocitrate/methylisocitrate lyase: 119991312, 120000940.
5. Acetyl-CoA + Glyoxylate <=> (S)-Malate. (S)-Malate + CoA <=> Acetyl-CoA + H2O + Glyoxylate (R00472, EC 2.3.3.9). Catalysed by malate synthase: 119985367.
6. (S)-Malate <=> Oxaloacetate. (S)-Malate + NAD+ <=> Oxaloacetate + NADH + H+ (R00342, EC 1.1.1.37). Catalysed by malate dehydrogenase: 119984746, 120012362, 120014536; malate dehydrogenase: 119980912, 119982237, 119986259, 119989032, 120011834, 120016968.

## Threonine biosynthesis, aspartate => homoserine => threonine (module M00018, complete in this genome)
1. L-Aspartate <=> 4-Phospho-L-aspartate. ATP + L-Aspartate <=> ADP + 4-Phospho-L-aspartate (R00480, EC 2.7.2.4). Catalysed by aspartate kinase: 119980041, 119997638; bifunctional aspartokinase / homoserine dehydrogenase 1: 119992294, 120010977.
2. 4-Phospho-L-aspartate <=> L-Aspartate 4-semialdehyde. L-Aspartate 4-semialdehyde + Orthophosphate + NADP+ <=> 4-Phospho-L-aspartate + NADPH + H+ (R02291, EC 1.2.1.11). Catalysed by aspartate-semialdehyde dehydrogenase: 119994216.
3. L-Aspartate 4-semialdehyde <=> L-Homoserine. L-Homoserine + NAD+ <=> L-Aspartate 4-semialdehyde + NADH + H+ (R01773, EC 1.1.1.3). Catalysed by bifunctional aspartokinase / homoserine dehydrogenase 1: 119992294, 120010977. Alternatively: L-Homoserine + NADP+ <=> L-Aspartate 4-semialdehyde + NADPH + H+ (R01775, EC 1.1.1.3). Catalysed by bifunctional aspartokinase / homoserine dehydrogenase 1: 119992294, 120010977.
4. L-Homoserine <=> O-Phospho-L-homoserine. ATP + L-Homoserine <=> ADP + O-Phospho-L-homoserine (R01771, EC 2.7.1.39). Catalysed by homoserine kinase: 119992268.
5. O-Phospho-L-homoserine <=> L-Threonine. O-Phospho-L-homoserine + H2O <=> L-Threonine + Orthophosphate (R01466, EC 4.2.3.1). Catalysed by threonine synthase: 119993429.

## Gibberellin A12 biosynthesis, plants, GAPP => GA12 (module M00927, complete in this genome)
1. Geranylgeranyl diphosphate <=> ent-Copalyl diphosphate (R02068, EC 5.5.1.13). Catalysed by ent-copalyl diphosphate synthase: 119982058, 119989499, 119990080.
2. ent-Copalyl diphosphate <=> ent-Kaurene. ent-Copalyl diphosphate <=> ent-Kaurene + Diphosphate (R05092, EC 4.2.3.19). Catalysed by ent-kaurene synthase: 119988173, 119988174, 119988175.
3. ent-Kaurene <=> Kaur-16-en-18-ol. ent-Kaurene + [Reduced NADPH---hemoprotein reductase] + Oxygen <=> Kaur-16-en-18-ol + [Oxidized NADPH---hemoprotein reductase] + H2O (R06291, EC 1.14.14.86). Catalysed by ent-kaurene oxidase: 120009866.
4. Kaur-16-en-18-ol <=> Kaur-16-en-18-al. Kaur-16-en-18-ol + [Reduced NADPH---hemoprotein reductase] + Oxygen <=> Kaur-16-en-18-al + [Oxidized NADPH---hemoprotein reductase] + 2 H2O (R06292, EC 1.14.14.86). Catalysed by ent-kaurene oxidase: 120009866.
5. Kaur-16-en-18-al <=> Kaur-16-en-18-oic acid. Kaur-16-en-18-al + [Reduced NADPH---hemoprotein reductase] + Oxygen <=> Kaur-16-en-18-oic acid + [Oxidized NADPH---hemoprotein reductase] + H2O (R06293, EC 1.14.14.86). Catalysed by ent-kaurene oxidase: 120009866.
6. Kaur-16-en-18-oic acid <=> ent-7alpha-Hydroxykaur-16-en-19-oic acid. Reaction R06294. No gene is listed for this step.
7. ent-7alpha-Hydroxykaur-16-en-19-oic acid <=> Gibberellin A12 aldehyde. Reaction R06295. No gene is listed for this step.
8. Gibberellin A12 aldehyde <=> Gibberellin A12. Reaction R06297. No gene is listed for this step.

## Lysine biosynthesis, DAP aminotransferase pathway, aspartate => lysine (module M00527, complete in this genome)
1. L-Aspartate <=> 4-Phospho-L-aspartate. Reaction R00480 (119980041, 119997638, 119992294, 120010977), as in step 1 of module M00018.
2. 4-Phospho-L-aspartate <=> L-Aspartate 4-semialdehyde. Reaction R02291 (119994216), as in step 2 of module M00018.
3. L-Aspartate 4-semialdehyde <=> (2S,4S)-4-Hydroxy-2,3,4,5-tetrahydrodipicolinate. Reaction R10147. No gene is listed for this step.
4. (2S,4S)-4-Hydroxy-2,3,4,5-tetrahydrodipicolinate <=> 2,3,4,5-Tetrahydrodipicolinate. Reaction R04198 or R04199. No gene is listed for this step.
5. 2,3,4,5-Tetrahydrodipicolinate <=> LL-2,6-Diaminoheptanedioate. LL-2,6-Diaminoheptanedioate + 2-Oxoglutarate <=> 2,3,4,5-Tetrahydrodipicolinate + L-Glutamate + H2O (R07613, EC 2.6.1.83). Catalysed by LL-diaminopimelate aminotransferase: 119983279, 120000713, 120003813.
6. LL-2,6-Diaminoheptanedioate <=> meso-2,6-Diaminoheptanedioate (R02735, EC 5.1.1.7). Catalysed by diaminopimelate epimerase: 120012869.
7. meso-2,6-Diaminoheptanedioate <=> L-Lysine. Reaction R00451. No gene is listed for this step.

## Tryptophan biosynthesis, chorismate => tryptophan (module M00023, complete in this genome)
1. Chorismate <=> Anthranilate. Reaction R00985 or R00986. No gene is listed for this step.
2. Anthranilate <=> N-(5-Phospho-D-ribosyl)anthranilate. N-(5-Phospho-D-ribosyl)anthranilate + Diphosphate <=> Anthranilate + 5-Phospho-alpha-D-ribose 1-diphosphate (R01073, EC 2.4.2.18). Catalysed by anthranilate phosphoribosyltransferase: 119984128.
3. N-(5-Phospho-D-ribosyl)anthranilate <=> 1-(2-Carboxyphenylamino)-1-deoxy-D-ribulose 5-phosphate (R03509, EC 5.3.1.24). Catalysed by phosphoribosylanthranilate isomerase: 120015194.
4. 1-(2-Carboxyphenylamino)-1-deoxy-D-ribulose 5-phosphate <=> Indoleglycerol phosphate. 1-(2-Carboxyphenylamino)-1-deoxy-D-ribulose 5-phosphate <=> Indoleglycerol phosphate + CO2 + H2O (R03508, EC 4.1.1.48). Catalysed by indole-3-glycerol phosphate synthase: 120000159, 120007648.
5. Indoleglycerol phosphate <=> L-Tryptophan. L-Serine + Indoleglycerol phosphate <=> L-Tryptophan + D-Glyceraldehyde 3-phosphate + H2O (R02722, EC 4.2.1.20). Catalysed by tryptophan synthase beta chain: 119993879.

## Abscisic acid biosynthesis, plants, 9'-cis-neoxanthin/9-cis-violaxanthin => abscisic acid (module M00372, complete in this genome)
1. 9'-cis-Neoxanthin <=> Xanthoxin. 9'-cis-Neoxanthin + Oxygen <=> Xanthoxin + C25-Allenic-apo-aldehyde (R06952, EC 1.13.11.51). Catalysed by 9-cis-epoxycarotenoid dioxygenase: 119985327, 119989589, 119995140, 119995378, 120014446, 120015931, 120016039.
2. New starting compound: 9-cis-Violaxanthin <=> Xanthoxin. 9-cis-Violaxanthin + Oxygen <=> Xanthoxin + C25-Epoxy-apo-aldehyde (R06953, EC 1.13.11.51). Catalysed by 9-cis-epoxycarotenoid dioxygenase: 119985327, 119989589, 119995140, 119995378, 120014446, 120015931, 120016039.
3. Xanthoxin <=> Abscisic aldehyde. Xanthoxin + NAD+ <=> Abscisic aldehyde + NADH + H+ (R06954, EC 1.1.1.288). Catalysed by xanthoxin dehydrogenase: 119988731, 119989639, 119989664, 119989851, 120006222, 120006223.
4. Abscisic aldehyde <=> Abscisate. Abscisic aldehyde + H2O + Oxygen <=> Abscisate + Hydrogen peroxide (R06957, EC 1.2.3.14). Catalysed by abscisic-aldehyde oxidase: 119990738, 119991309, 120012839.

## Leucine biosynthesis, 2-oxoisovalerate => 2-oxoisocaproate (module M00432, complete in this genome)
1. 3-Methyl-2-oxobutanoic acid + Acetyl-CoA <=> alpha-Isopropylmalate. alpha-Isopropylmalate + CoA <=> Acetyl-CoA + 3-Methyl-2-oxobutanoic acid + H2O (R01213, EC 2.3.3.13). Catalysed by 2-isopropylmalate synthase: 120001240, 120013720.
